AGORA2 Haemophilus parainfluenzae T3T1: Lipopolysaccharide biosynthesis
Organism: Haemophilus parainfluenzae T3T1
30 reactions and 19 genes.
Reactions are grouped by the subsystem they have in other AGORA2 strains.

reaction | equation | compartment | EC | gene rule | PMID
KDOPSr: 3-deoxy-D-manno-octulosonic-acid 8-phosphate synthease, reversible | D-Arabinose 5-phosphate + H2O + Phosphoenolpyruvate ⇌ 3-Deoxy-D-manno-octulosonate 8-phosphate + phosphate | cytoplasm | 2.5.1.55 | g.3441.peg.872 | -
KDOPP: 3-deoxy-manno-octulosonate-8-phosphatase | H2O + 3-Deoxy-D-manno-octulosonate 8-phosphate → 3-Deoxy-D-manno-2-octulosonate + phosphate | cytoplasm | 3.1.3.45 | g.3441.peg.670 | -
KDOCT2: 3-deoxy-manno-octulosonate cytidylyltransferase | CTP + 3-Deoxy-D-manno-2-octulosonate → CMP-3-deoxy-D-manno-octulosonate + Diphosphate | cytoplasm | 2.7.7.38 | g.3441.peg.139 or g.3441.peg.179 or g.3441.peg.1741 | -
CDOSKT: 3-deoxy-D-manno-octulosonic acid transferase | CMP-3-deoxy-D-manno-octulosonate + KDO-lipid IV(A) ⇌ CMP + H+ + KDO(2)-lipid IV(A) | cytoplasm | 2.4.99.13 | g.3441.peg.1482 | -
EDTXS1: Endotoxin Synthesis (lauroyl transferase) | Dodecanoyl-ACP (n-C12:0ACP) + KDO(2)-lipid IV(A) → acyl carrier protein + KDO(2)-lipid IV(A) with laurate | cytoplasm | 2.3.1.- | g.3441.peg.793 or g.3441.peg.153 | -
EDTXS2: Endotoxin Synthesis (myristoyl transferase) | KDO(2)-lipid IV(A) with laurate + Myristoyl-ACP (n-C14:0ACP) → acyl carrier protein + KDO(2)-lipid (A) | cytoplasm | 2.3.1.- | - | -
HEPT1: heptosyltransferase I (LPS core synthesis) | ADP-L-glycero-D-manno-heptose + KDO(2)-lipid (A) → ADP + H+ + heptosyl-kdo2-lipidA | cytoplasm | 2.4.1.- | g.3441.peg.1382 | -
HEPT2: heptosyltransferase II (LPS core synthesis) | ADP-L-glycero-D-manno-heptose + heptosyl-kdo2-lipidA → ADP + H+ + heptosyl-heptosyl-kdo2-lipidA | cytoplasm | 2.4.1.- | g.3441.peg.1151 or g.3441.peg.1481 or g.3441.peg.1240 | -
HEPK1: LPS heptose kinase I (LPS core synthesis) | ATP + heptosyl-heptosyl-kdo2-lipidA → ADP + H+ + phospho-heptosyl-heptosyl-kdo2-lipidA | cytoplasm | 2.7.1.166 | - | -
HEPT3: heptosyltransferase III (LPS core synthesis) | ADP-L-glycero-D-manno-heptose + phospho-heptosyl-heptosyl-kdo2-lipidA → ADP + H+ + heptosyl-phospho-heptosyl-heptosyl-kdo2-lipidA | cytoplasm | 2.4.1.- | - | -
HEPK2: LPS heptose kinase II (LPS core synthesis) | ATP + heptosyl-phospho-heptosyl-heptosyl-kdo2-lipidA → ADP + H+ + phospho-heptosyl-phospho-heptosyl-heptosyl-kdo2-lipidA | cytoplasm | 2.7.1.167 | - | -
MOAT3C: 3-deoxy-D-manno-octulosonic acid transferase III (LPS core biosynthesis) | CMP-3-deoxy-D-manno-octulosonate + phospho-heptosyl-phospho-heptosyl-heptosyl-kdo2-lipidA → CMP + H+ + kdo-phospho-heptosyl-phospho-heptosyl-heptosyl-kdo2-lipidA | cytoplasm | 2.4.99.12 | - | -
RHAT1: rhamnosyltransferase I (LPS core biosynthesis) | dTDP-L-rhamnose + kdo-phospho-heptosyl-phospho-heptosyl-heptosyl-kdo2-lipidA → dTDP + H+ + inner core oligosaccharide lipid A (E coli) | cytoplasm | 2.4.1.- | - | -
GLCTR1: glucosyltransferase I (LPS core synthesis) | inner core oligosaccharide lipid A (E coli) + UDPglucose → glucosyl-inner core oligosaccharide lipid A + H+ + UDP | cytoplasm | 2.4.1.- | - | -
GALT1: galactosyltransferase I (LPS core synthesis) | glucosyl-inner core oligosaccharide lipid A + UDPglucose → galactosyl-glucosyl-inner core oligosaccharide lipid A + H+ + UDP | cytoplasm | 2.4.1.- | - | -
GLCTR2: glucosyltransferase II (LPS core synthesis) | galactosyl-glucosyl-inner core oligosaccharide lipid A + UDPglucose → glucosyl-galactosyl-glucosyl-inner core oligosaccharide lipid A + H+ + UDP | cytoplasm | 2.4.1.- | - | -
GLCTR3: glucosyltransferase III (LPS core synthesis) | glucosyl-galactosyl-glucosyl-inner core oligosaccharide lipid A + UDPglucose → glucosyl-glucosyl-galactosyl-glucosyl-inner core oligosaccharide lipid A + H+ + UDP | cytoplasm | 2.4.1.- | - | -
HEPT4: heptosyltransferase IV (LPS core synthesis) | ADP-L-glycero-D-manno-heptose + glucosyl-glucosyl-galactosyl-glucosyl-inner core oligosaccharide lipid A → ADP + core oligosaccharide lipid A + H+ | cytoplasm | 2.4.1.56 | - | -
MOAT: 3-deoxy-D-manno-octulosonic acid transferase | CMP-3-deoxy-D-manno-octulosonate + 2,3,23-Tetrakis(beta-hydroxymyristoyl)-D-glucosaminyl-1,6-beta-D-glucosamine 1,4-bisphosphate → CMP + H+ + KDO-lipid IV(A) | cytoplasm | 2.4.99.12 | g.3441.peg.1482 | -
S7PIr: sedoheptulose 7-phosphate isomerase (reversible) | Sedoheptulose 7-phosphate ⇌ D-Glycero-D-manno-heptose 7-phosphate | cytoplasm | 5.3.1.- | - | -
GMHEPK: D-glycero-D-manno-heptose 7-phosphate kinase | ATP + D-Glycero-D-manno-heptose 7-phosphate → ADP + D-Glycero-D-manno-heptose 1,7-bisphosphate + H+ | cytoplasm | 2.7.1.167, 2.7.7.70 | - | -
GMHEPPA: D-glycero-D-manno-heptose 1,7-bisphosphate phosphatase | D-Glycero-D-manno-heptose 1,7-bisphosphate + H2O → D-Glycero-D-manno-heptose 1-phosphate + phosphate | cytoplasm | 3.1.3.82, 3.1.3.83 | g.3441.peg.1936 | -
GMHEPAT: D-glycero-D-manno-hepose 1-phosphate adenyltransferase | ATP + D-Glycero-D-manno-heptose 1-phosphate + H+ → ADP-D-glycero-D-manno-heptose + Diphosphate | cytoplasm | 2.7.1.167, 2.7.7.70 | - | -
AGMHE: ADP-D-glycero-D-manno-heptose epimerase | ADP-D-glycero-D-manno-heptose → ADP-L-glycero-D-manno-heptose | cytoplasm | 5.1.3.20 | g.3441.peg.1572 | -
TDPDRRr: dTDP-4-dehydrorhamnose reductase, reversible | dTDP-4-dehydro-6-deoxy-L-mannose(2-) + H+ + NADPH ⇌ dTDP-L-rhamnose + NADP+ | cytoplasm | 1.1.1.133 | - | -
UHGADA: UDP-3-O-acetylglucosamine deacetylase | H2O + UDP-3-O-(3-hydroxytetradecanoyl)-N-acetylglucosamine → Acetate + UDP-3-O-(3-hydroxytetradecanoyl)-D-glucosamine | cytoplasm | 3.5.1.108 | g.3441.peg.893 | -
U23GAAT: UDP-3-O-(3-hydroxymyristoyl)glucosamine acyltransferase | (R)-3-Hydroxytetradecanoyl-[acyl-carrier protein] + UDP-3-O-(3-hydroxytetradecanoyl)-D-glucosamine → acyl carrier protein + H+ + UDP-2,3-bis(3-hydroxytetradecanoyl)glucosamine | cytoplasm | 2.3.1.191 | g.3441.peg.636 | -
LPADSS: Lipid A disaccaride synthase | 2,3-Bis(3-hydroxytetradecanoyl)-beta-D-glucosaminyl 1-phosphate + UDP-2,3-bis(3-hydroxytetradecanoyl)glucosamine → H+ + Lipid A Disaccharide + UDP | cytoplasm | 2.4.1.182 | g.3441.peg.627 | -
TDSK: Tetraacyldisaccharide 4kinase | ATP + Lipid A Disaccharide → ADP + H+ + 2,3,23-Tetrakis(beta-hydroxymyristoyl)-D-glucosaminyl-1,6-beta-D-glucosamine 1,4-bisphosphate | cytoplasm | 2.7.1.130 | g.3441.peg.762 | -
USHD: UDP-sugar hydrolase | H2O + UDP-2,3-bis(3-hydroxytetradecanoyl)glucosamine → 2 H+ + 2,3-Bis(3-hydroxytetradecanoyl)-beta-D-glucosaminyl 1-phosphate + UMP | cytoplasm | 3.6.1.45 | g.3441.peg.1589 | -

Genes: g.3441.peg.1572, g.3441.peg.1482, g.3441.peg.793, g.3441.peg.153, g.3441.peg.1936, g.3441.peg.1382, g.3441.peg.1151, g.3441.peg.1481, g.3441.peg.1240, g.3441.peg.139, g.3441.peg.179, g.3441.peg.1741, g.3441.peg.670, g.3441.peg.872, g.3441.peg.627, g.3441.peg.762, g.3441.peg.636, g.3441.peg.893, g.3441.peg.1589